A KEGG organism pathway
Organism: Zonotrichia leucophrys gambelii (white-crowned sparrow) (Eukaryotes > Animals > Birds > Passeriformes)
Derived from the reference map by orthology, which does not show that the pathway is active here.
Only part of this genome's gene assignments is listed here.

## Reaction sequence 1
Step 1: beta-D-Glucose 6-phosphate <=> D-Glucono-1,5-lactone 6-phosphate. beta-D-Glucose 6-phosphate + NADP+ <=> D-Glucono-1,5-lactone 6-phosphate + NADPH + H+ (R02736, EC 1.1.1.363, 1.1.1.49). Catalysed by glucose-6-phosphate 1-dehydrogenase: G6PD (135461078). Alternatively: beta-D-Glucose 6-phosphate + NAD+ <=> D-Glucono-1,5-lactone 6-phosphate + NADH + H+ (R10907, EC 1.1.1.363). Catalysed by glucose-6-phosphate 1-dehydrogenase: G6PD.
Step 2: D-Glucono-1,5-lactone 6-phosphate <=> 6-Phospho-D-gluconate. D-Glucono-1,5-lactone 6-phosphate + H2O <=> 6-Phospho-D-gluconate (R02035, EC 3.1.1.31). Catalysed by hexose-6-phosphate dehydrogenase: H6PD (135456678).
Step 3: 6-Phospho-D-gluconate <=> D-Ribulose 5-phosphate. 6-Phospho-D-gluconate + NADP+ <=> D-Ribulose 5-phosphate + CO2 + NADPH + H+ (R01528, EC 1.1.1.44). Catalysed by 6-phosphogluconate dehydrogenase: PGD (135456802). Alternatively: 6-Phospho-D-gluconate + NAD+ <=> D-Ribulose 5-phosphate + CO2 + NADH + H+ (R10221, EC 1.1.1.343). Catalysed by 6-phosphogluconate dehydrogenase: PGD.
Step 4: D-Ribulose 5-phosphate <=> D-Xylulose 5-phosphate (R01529, EC 5.1.3.1). Catalysed by ribulose-phosphate 3-epimerase: RPE (135450519).
Step 5: From the product of step 3: D-Ribulose 5-phosphate <=> D-Ribose 5-phosphate. D-Ribose 5-phosphate <=> D-Ribulose 5-phosphate (R01056, EC 5.3.1.6). Catalysed by ribose 5-phosphate isomerase A: RPIA (135447148).
Step 6: D-Ribose 5-phosphate + D-Xylulose 5-phosphate <=> Sedoheptulose 7-phosphate + D-Glyceraldehyde 3-phosphate. Sedoheptulose 7-phosphate + D-Glyceraldehyde 3-phosphate <=> D-Ribose 5-phosphate + D-Xylulose 5-phosphate (R01641, EC 2.2.1.1). Catalysed by transketolase: TKT (135453091).
Step 7: Sedoheptulose 7-phosphate + D-Glyceraldehyde 3-phosphate <=> D-Erythrose 4-phosphate + D-Fructose 6-phosphate (R08575, EC 2.2.1.2). Catalysed by transaldolase: TALDO1 (135448842).
Step 8: D-Erythrose 4-phosphate + D-Xylulose 5-phosphate <=> D-Fructose 6-phosphate + D-Glyceraldehyde 3-phosphate. D-Fructose 6-phosphate + D-Glyceraldehyde 3-phosphate <=> D-Erythrose 4-phosphate + D-Xylulose 5-phosphate (R01067, EC 2.2.1.1). Catalysed by transketolase: TKT.
Step 9: D-Fructose 6-phosphate <=> alpha-D-Glucose 6-phosphate. alpha-D-Glucose 6-phosphate <=> D-Fructose 6-phosphate (R13199, EC 5.3.1.9). Catalysed by glucose-6-phosphate isomerase: GPI (135452705).
Step 10: alpha-D-Glucose 6-phosphate <=> beta-D-Glucose 6-phosphate (R02739, EC 5.3.1.9). Catalysed by glucose-6-phosphate isomerase: GPI.

## Reaction sequence 2 (genes listed for only part of it)
Step 1: CO2 + D-Ribulose 1,5-bisphosphate <=> 3-Phospho-D-glycerate. Reaction R00024.
Step 2: 3-Phospho-D-glycerate <=> 3-Phospho-D-glyceroyl phosphate. ATP + 3-Phospho-D-glycerate <=> ADP + 3-Phospho-D-glyceroyl phosphate (R01512, EC 2.7.2.3). Catalysed by phosphoglycerate kinase: PGK1 (135447888).
Step 3: 3-Phospho-D-glyceroyl phosphate <=> D-Glyceraldehyde 3-phosphate. D-Glyceraldehyde 3-phosphate + Orthophosphate + NAD+ <=> 3-Phospho-D-glyceroyl phosphate + NADH + H+ (R01061, EC 1.2.1.12). Catalysed by glyceraldehyde 3-phosphate dehydrogenase (phosphorylating): GAPDH (135452792).
Step 4: D-Glyceraldehyde 3-phosphate <=> Glycerone phosphate (R01015, EC 5.3.1.1). Catalysed by triosephosphate isomerase (TIM): TPI1 (135453041).
Step 5: D-Glyceraldehyde 3-phosphate + Glycerone phosphate <=> D-Fructose 1,6-bisphosphate. D-Fructose 1,6-bisphosphate <=> Glycerone phosphate + D-Glyceraldehyde 3-phosphate (R01068, EC 4.1.2.13). Catalysed by fructose-bisphosphate aldolase, class I: ALDOC (135455819), 135459405, 135461163.
Step 6: D-Fructose 1,6-bisphosphate <=> D-Fructose 6-phosphate. Reaction R00762.
Step 7: D-Fructose 6-phosphate + D-Glyceraldehyde 3-phosphate <=> D-Erythrose 4-phosphate + D-Xylulose 5-phosphate. Reaction R01067 (TKT), as in step 8 of reaction sequence 1.
Step 8: D-Erythrose 4-phosphate + Glycerone phosphate <=> Sedoheptulose 1,7-bisphosphate. Sedoheptulose 1,7-bisphosphate <=> Glycerone phosphate + D-Erythrose 4-phosphate (R01829, EC 4.1.2.13). Catalysed by fructose-bisphosphate aldolase, class I: ALDOC, 135459405, 135461163.
Step 9: From the product of step 7: D-Erythrose 4-phosphate + D-Fructose 6-phosphate <=> Sedoheptulose 7-phosphate + D-Glyceraldehyde 3-phosphate. Reaction R08575 (TALDO1), as in step 7 of reaction sequence 1.
Step 10: From the product of step 8: Sedoheptulose 1,7-bisphosphate <=> Sedoheptulose 7-phosphate. Reaction R01845.
Step 11: Sedoheptulose 7-phosphate + D-Glyceraldehyde 3-phosphate <=> D-Ribose 5-phosphate + D-Xylulose 5-phosphate. Reaction R01641 (TKT), as in step 6 of reaction sequence 1.
Step 12: D-Ribose 5-phosphate <=> D-Ribulose 5-phosphate. Reaction R01056 (RPIA), as in step 5 of reaction sequence 1.
Step 13: From the product of step 11: D-Xylulose 5-phosphate <=> D-Ribulose 5-phosphate. Reaction R01529 (RPE), as in step 4 of reaction sequence 1.
Step 14: D-Ribulose 5-phosphate <=> D-Ribulose 1,5-bisphosphate. Reaction R01523.

## Further reactions
  Acetyl-CoA <=> Malonyl-CoA. ATP + Acetyl-CoA + HCO3- <=> ADP + Orthophosphate + Malonyl-CoA (R00742, EC 6.4.1.2). Catalysed by acetyl-CoA carboxylase / biotin carboxylase 2: ACACB (135454500); acetyl-CoA carboxylase / biotin carboxylase 1: ACACA (135455750).
  3-Hydroxypropionyl-CoA <=> Propenoyl-CoA. 3-Hydroxypropionyl-CoA <=> Propenoyl-CoA + H2O (R03045, EC 4.2.1.17). Catalysed by enoyl-CoA hydratase: ECHS1 (135449467); enoyl-CoA hydratase / 3-hydroxyacyl-CoA dehydrogenase / 3,2-trans-enoyl-CoA isomerase: EHHADH (135451733); enoyl-CoA hydratase / long-chain 3-hydroxyacyl-CoA dehydrogenase: HADHA (135446264).
  Propanoyl-CoA <=> (S)-Methylmalonyl-CoA. ATP + Propanoyl-CoA + HCO3- <=> ADP + Orthophosphate + (S)-Methylmalonyl-CoA (R01859, EC 6.4.1.3). Catalysed by propionyl-CoA carboxylase alpha subunit: PCCA (135447242); propionyl-CoA carboxylase beta subunit: PCCB (135451719).
  (S)-Methylmalonyl-CoA <=> (R)-Methylmalonyl-CoA. (R)-Methylmalonyl-CoA <=> (S)-Methylmalonyl-CoA (R02765, EC 5.1.99.1). Catalysed by methylmalonyl-CoA/ethylmalonyl-CoA epimerase: MCEE (135452276).
  (R)-Methylmalonyl-CoA <=> Succinyl-CoA (R00833, EC 5.4.99.2). Catalysed by methylmalonyl-CoA mutase: MMUT (135446226).
  Succinate <=> Fumarate. Quinone + Succinate <=> Hydroquinone + Fumarate (R02164, EC 1.3.5.1). Catalysed by succinate dehydrogenase (ubiquinone) flavoprotein subunit: SDHA (135444254); succinate dehydrogenase (ubiquinone) iron-sulfur subunit: SDHB (135456682); succinate dehydrogenase (ubiquinone) cytochrome b560 subunit: SDHC (135457734); succinate dehydrogenase (ubiquinone) membrane anchor subunit: SDHD (135457465).
  Fumarate <=> (S)-Malate. (S)-Malate <=> Fumarate + H2O (R01082, EC 4.2.1.2). Catalysed by fumarate hydratase, class II: FH (135443233).
  Crotonoyl-CoA <=> (S)-3-Hydroxybutanoyl-CoA. (S)-3-Hydroxybutanoyl-CoA <=> Crotonoyl-CoA + H2O (R03026, EC 4.2.1.17). Catalysed by enoyl-CoA hydratase: ECHS1; enoyl-CoA hydratase / 3-hydroxyacyl-CoA dehydrogenase / 3,2-trans-enoyl-CoA isomerase: EHHADH; enoyl-CoA hydratase / long-chain 3-hydroxyacyl-CoA dehydrogenase: HADHA.
  (S)-3-Hydroxybutanoyl-CoA <=> Acetoacetyl-CoA. (S)-3-Hydroxybutanoyl-CoA + NAD+ <=> Acetoacetyl-CoA + NADH + H+ (R01975, EC 1.1.1.35). Catalysed by 3-hydroxyacyl-CoA dehydrogenase: HADH (135446724); enoyl-CoA hydratase / 3-hydroxyacyl-CoA dehydrogenase / 3,2-trans-enoyl-CoA isomerase: EHHADH.
  Acetoacetyl-CoA <=> Acetyl-CoA. 2 Acetyl-CoA <=> CoA + Acetoacetyl-CoA (R00238, EC 2.3.1.9). Catalysed by acetyl-CoA C-acetyltransferase: ACAT2 (135445540), ACAT1 (135450178).
  Pyruvate <=> Oxaloacetate. ATP + Pyruvate + HCO3- <=> ADP + Orthophosphate + Oxaloacetate (R00344, EC 6.4.1.1). Catalysed by pyruvate carboxylase: PC (135460355).
  Oxaloacetate <=> (S)-Malate. (S)-Malate + NAD+ <=> Oxaloacetate + NADH + H+ (R00342, EC 1.1.1.37). Catalysed by malate dehydrogenase: MDH1 (135445967); malate dehydrogenase: MDH2 (135455725).
  2-Oxoglutarate <=> Isocitrate. Isocitrate + NADP+ <=> 2-Oxoglutarate + CO2 + NADPH + H+ (R00267, EC 1.1.1.42). Catalysed by isocitrate dehydrogenase: IDH1 (135450159), IDH2 (135452242).
  Isocitrate <=> cis-Aconitate. Isocitrate <=> cis-Aconitate + H2O (R01900, EC 4.2.1.3). Catalysed by aconitate hydratase: ACO2 (135442477), ACO1 (135459897).
  cis-Aconitate <=> Citrate. Citrate <=> cis-Aconitate + H2O (R01325, EC 4.2.1.3). Catalysed by aconitate hydratase: ACO2, ACO1.
  Citrate <=> Acetyl-CoA. ATP + Citrate + CoA <=> ADP + Orthophosphate + Acetyl-CoA + Oxaloacetate (R00352, EC 2.3.3.8). Catalysed by ATP citrate (pro-S)-lyase: ACLY (135458402).
  (2S)-Ethylmalonyl-CoA <=> (2R)-Ethylmalonyl-CoA (R09979, EC 5.1.99.1). Catalysed by methylmalonyl-CoA/ethylmalonyl-CoA epimerase: MCEE.
  Oxaloacetate + Acetyl-CoA <=> Citrate. Citrate + CoA <=> Acetyl-CoA + H2O + Oxaloacetate (R00351, EC 2.3.3.1). Catalysed by citrate synthase: CS (135459239).
  Isocitrate <=> Oxalosuccinate. Isocitrate + NADP+ <=> Oxalosuccinate + NADPH + H+ (R01899, EC 1.1.1.42). Catalysed by isocitrate dehydrogenase: IDH1, IDH2.
  Oxalosuccinate <=> 2-Oxoglutarate. Oxalosuccinate <=> 2-Oxoglutarate + CO2 (R00268, EC 1.1.1.42). Catalysed by isocitrate dehydrogenase: IDH1, IDH2.
  2-Oxoglutarate <=> L-Glutamate. L-Glutamate + NADP+ + H2O <=> 2-Oxoglutarate + Ammonia + NADPH + H+ (R00248, EC 1.4.1.3). Catalysed by glutamate dehydrogenase (NAD(P)+): GLUD1 (135449520).
  Glutaryl-CoA <=> Crotonoyl-CoA. Glutaryl-CoA + Electron-transferring flavoprotein <=> Crotonoyl-CoA + Reduced electron-transferring flavoprotein + CO2 (R02488, EC 1.3.8.6). Catalysed by glutaryl-CoA dehydrogenase: GCDH (135460460).
  L-2-Aminoadipate <=> 2-Oxoadipate. L-2-Aminoadipate + 2-Oxoglutarate <=> 2-Oxoadipate + L-Glutamate (R01939, EC 2.6.1.39). Catalysed by kynurenine/2-aminoadipate aminotransferase: AADAT (135446613).
  Glycine <=> L-Serine. 5,10-Methylenetetrahydrofolate + Glycine + H2O <=> Tetrahydrofolate + L-Serine (R00945, EC 2.1.2.1). Catalysed by glycine hydroxymethyltransferase: SHMT1 (135454344), SHMT2 (135459101).
  L-Serine <=> Hydroxypyruvate. L-Serine + Glyoxylate <=> Hydroxypyruvate + Glycine (R00588, EC 2.6.1.45). Catalysed by alanine-glyoxylate transaminase / serine-glyoxylate transaminase / serine-pyruvate transaminase: AGXT (135451978).
  Hydroxypyruvate <=> D-Glycerate. D-Glycerate + NAD+ <=> Hydroxypyruvate + NADH + H+ (R01388, EC 1.1.1.81). Catalysed by glyoxylate/hydroxypyruvate reductase: GRHPR (135459504).
  D-Glycerate <=> 2-Phospho-D-glycerate. D-Glycerate + ATP <=> 2-Phospho-D-glycerate + ADP (R08572, EC 2.7.1.165). Catalysed by glycerate 2-kinase: GLYCTK (135453261).
  2-Phospho-D-glycerate <=> Phosphoenolpyruvate. 2-Phospho-D-glycerate <=> Phosphoenolpyruvate + H2O (R00658, EC 4.2.1.11). Catalysed by enolase 1/2/3: ENO2 (135453047), ENO1 (135456535).
  5-Carboxy-2-pentenoyl-CoA <=> (3S)-3-Hydroxyadipyl-CoA. 5-Carboxy-2-pentenoyl-CoA + H2O <=> (3S)-3-Hydroxyadipyl-CoA (R06942, EC 4.2.1.17). Catalysed by enoyl-CoA hydratase: ECHS1; enoyl-CoA hydratase / 3-hydroxyacyl-CoA dehydrogenase / 3,2-trans-enoyl-CoA isomerase: EHHADH; enoyl-CoA hydratase / long-chain 3-hydroxyacyl-CoA dehydrogenase: HADHA.
  (3S)-3-Hydroxyadipyl-CoA <=> 3-Oxoadipyl-CoA. (3S)-3-Hydroxyadipyl-CoA + NAD+ <=> 3-Oxoadipyl-CoA + NADH + H+ (R06941, EC 1.1.1.35). Catalysed by 3-hydroxyacyl-CoA dehydrogenase: HADH; enoyl-CoA hydratase / 3-hydroxyacyl-CoA dehydrogenase / 3,2-trans-enoyl-CoA isomerase: EHHADH.
  Oxaloacetate <=> L-Aspartate. L-Aspartate + 2-Oxoglutarate <=> Oxaloacetate + L-Glutamate (R00355, EC 2.6.1.1). Catalysed by aspartate aminotransferase, cytoplasmic: GOT1 (135449415); aspartate aminotransferase, mitochondrial: GOT2 (135452748).
  Pyruvate <=> L-Alanine. L-Alanine + 2-Oxoglutarate <=> Pyruvate + L-Glutamate (R00258, EC 2.6.1.2). Catalysed by alanine transaminase: GPT2 (135452908), GPT (135461177).
  Acetate <=> Acetyl-CoA. ATP + Acetate + CoA <=> AMP + Diphosphate + Acetyl-CoA (R00235, EC 6.2.1.1). Catalysed by acetyl-CoA synthetase: ACSS1 (135446107), 135448294, ACSS2 (135456101).
  Formate + Tetrahydrofolate <=> 10-Formyltetrahydrofolate. Tetrahydrofolate + Formate + ATP <=> ADP + Orthophosphate + 10-Formyltetrahydrofolate (R00943, EC 6.3.4.3). Catalysed by methylenetetrahydrofolate dehydrogenase (NADP+) / methenyltetrahydrofolate cyclohydrolase / formyltetrahydrofolate synthetase: MTHFD1 (135448400).
  10-Formyltetrahydrofolate <=> 5,10-Methenyltetrahydrofolate. 5,10-Methenyltetrahydrofolate + H2O <=> 10-Formyltetrahydrofolate + H+ (R01655, EC 3.5.4.9). Catalysed by methylenetetrahydrofolate dehydrogenase (NADP+) / methenyltetrahydrofolate cyclohydrolase / formyltetrahydrofolate synthetase: MTHFD1.
  5,10-Methenyltetrahydrofolate <=> 5,10-Methylenetetrahydrofolate. 5,10-Methylenetetrahydrofolate + NADP+ <=> 5,10-Methenyltetrahydrofolate + NADPH (R01220, EC 1.5.1.5). Catalysed by methylenetetrahydrofolate dehydrogenase (NADP+) / methenyltetrahydrofolate cyclohydrolase / formyltetrahydrofolate synthetase: MTHFD1.
  (2R)-3-Sulfolactate <=> 3-Sulfopyruvate. (2R)-3-Sulfolactate + NAD+ <=> 3-Sulfopyruvate + NADH + H+ (R07136, EC 1.1.1.37). Catalysed by malate dehydrogenase: MDH1; malate dehydrogenase: MDH2.
  3-Oxopropanoate <=> Acetyl-CoA. 3-Oxopropanoate + CoA + NAD+ <=> Acetyl-CoA + CO2 + NADH + H+ (R00705, EC 1.2.1.18, 1.2.1.27). Catalysed by malonate-semialdehyde dehydrogenase (acetylating) / methylmalonate-semialdehyde dehydrogenase: ALDH6A1 (135448132).
  3-Oxopropanoate <=> Acetyl-CoA. 3-Oxopropanoate + CoA + NADP+ <=> Acetyl-CoA + CO2 + NADPH + H+ (R00706, EC 1.2.1.18). Catalysed by malonate-semialdehyde dehydrogenase (acetylating) / methylmalonate-semialdehyde dehydrogenase: ALDH6A1.
  Glycerone <=> Glycerone phosphate. ATP + Glycerone <=> ADP + Glycerone phosphate (R01011, EC 2.7.1.29). Catalysed by triose/dihydroxyacetone kinase / FAD-AMP lyase (cyclizing): TKFC (135448964).
  D-Fructose 6-phosphate <=> D-Fructose 1,6-bisphosphate. ATP + D-Fructose 6-phosphate <=> ADP + D-Fructose 1,6-bisphosphate (R00756, EC 2.7.1.11). Catalysed by 6-phosphofructokinase 1: PFKP (135443602), PFKL (135451529), PFKM (135459069).
  (S)-Malate <=> Pyruvate + CO2. (S)-Malate + NADP+ <=> Pyruvate + CO2 + NADPH + H+ (R00216, EC 1.1.1.40). Catalysed by malate dehydrogenase (oxaloacetate-decarboxylating)(NADP+): ME1 (135445266), ME3 (135450823).
  Sulfate <=> Adenylyl sulfate. ATP + Sulfate <=> Diphosphate + Adenylyl sulfate (R00529, EC 2.7.7.4). Catalysed by 3'-phosphoadenosine 5'-phosphosulfate synthase: PAPSS1 (135446720), PAPSS2 (135449400).
  Adenylyl sulfate <=> 3'-Phosphoadenylyl sulfate. ATP + Adenylyl sulfate <=> ADP + 3'-Phosphoadenylyl sulfate (R00509, EC 2.7.1.25). Catalysed by 3'-phosphoadenosine 5'-phosphosulfate synthase: PAPSS1, PAPSS2.
  Acetaldehyde <=> Acetate. Acetaldehyde + NAD+ + H2O <=> Acetate + NADH + H+ (R00710, EC 1.2.1.3). Catalysed by aldehyde dehydrogenase (NAD+): ALDH2 (135454513), 135456003, 135456006, ALDH16A1 (135460819); aldehyde dehydrogenase family 9 member A1: ALDH9A1 (135450781); aldehyde dehydrogenase family 7 member A1: ALDH7A1 (135459758).
  Ethylene oxide <=> Ethylene glycol. Ethylene oxide + H2O <=> Ethylene glycol (R05842, EC 3.3.2.10). Catalysed by soluble epoxide hydrolase / lipid-phosphate phosphatase: 135441653, EPHX2 (135445122).
  Glycolate <=> Glyoxylate. Glycolate + NADP+ <=> Glyoxylate + NADPH + H+ (R00465, EC 1.1.1.79). Catalysed by glyoxylate/hydroxypyruvate reductase: GRHPR.
  Glycolate <=> Glyoxylate. Glycolate + Oxygen <=> Glyoxylate + Hydrogen peroxide (R00475, EC 1.1.3.15). Catalysed by (S)-2-hydroxy-acid oxidase: HAO2 (135442711), HAO1 (135445059).
  Succinate <=> Succinyl-CoA. ITP + Succinate + CoA <=> IDP + Orthophosphate + Succinyl-CoA (R00727, EC 6.2.1.4). Catalysed by succinyl-CoA synthetase alpha subunit: SUCLG1 (135447149); succinyl-CoA synthetase beta subunit: SUCLA2 (135448612), SUCLG2 (135453322).
  Fumarate + Acetoacetate <=> 4-Fumarylacetoacetate. Acetoacetate + Fumarate <=> 4-Fumarylacetoacetate + H2O (R01364, EC 3.7.1.2). Catalysed by fumarylacetoacetase: FAH (135452257).
  Pyruvate <=> Phosphoenolpyruvate. ATP + Pyruvate <=> ADP + Phosphoenolpyruvate (R00200, EC 2.7.1.40). Catalysed by pyruvate kinase: PKM (135452494).
  Pyruvate <=> Acetyl-CoA. Pyruvate + CoA + NAD+ <=> Acetyl-CoA + CO2 + NADH + H+ (R00209, EC 1.2.1.104). Catalysed by pyruvate dehydrogenase E1 component subunit alpha: PDHA1 (135445326); pyruvate dehydrogenase E1 component subunit beta: PDHB (135453440); dihydrolipoyl dehydrogenase: DLD (135442714); pyruvate dehydrogenase E2 component (dihydrolipoyllysine-residue acetyltransferase): DLAT (135457435).
  Succinate semialdehyde <=> Succinate. Succinate semialdehyde + NAD+ + H2O <=> Succinate + NADH + H+ (R00713, EC 1.2.1.24). Catalysed by succinate-semialdehyde dehydrogenase: ALDH5A1 (135444052).
  Oxaloacetate <=> Phosphoenolpyruvate. GTP + Oxaloacetate <=> GDP + Phosphoenolpyruvate + CO2 (R00431, EC 4.1.1.32). Catalysed by phosphoenolpyruvate carboxykinase (GTP): PCK1 (135456372).
  Oxaloacetate <=> Phosphoenolpyruvate. ITP + Oxaloacetate <=> IDP + Phosphoenolpyruvate + CO2 (R00726, EC 4.1.1.32). Catalysed by phosphoenolpyruvate carboxykinase (GTP): PCK1.
  L-Glutamate <=> 2-Oxoglutarate. L-Glutamate + NAD+ + H2O <=> 2-Oxoglutarate + Ammonia + NADH + H+ (R00243, EC 1.4.1.3). Catalysed by glutamate dehydrogenase (NAD(P)+): GLUD1.
  2-Oxoglutarate <=> Succinyl-CoA. 2-Oxoglutarate + CoA + NAD+ <=> Succinyl-CoA + CO2 + NADH + H+ (R08549, EC 1.2.1.105). Catalysed by 2-oxoglutarate dehydrogenase E1 component: OGDHL (135449332), OGDH (135456827); dihydrolipoyl dehydrogenase: DLD; 2-oxoglutarate dehydrogenase E2 component (dihydrolipoamide succinyltransferase): DLST (135448410).
  L-Glutamate <=> 4-Aminobutanoate. L-Glutamate <=> 4-Aminobutanoate + CO2 (R00261, EC 4.1.1.15). Catalysed by glutamate decarboxylase: GAD2 (135443646), GAD1 (135450313).
  4-Aminobutanoate <=> Succinate semialdehyde. 4-Aminobutanoate + 2-Oxoglutarate <=> Succinate semialdehyde + L-Glutamate (R01648, EC 2.6.1.19). Catalysed by 4-aminobutyrate aminotransferase / (S)-3-amino-2-methylpropionate transaminase: ABAT (135454313).
  L-Glutamate <=> L-Glutamyl-tRNA(Glu). tRNA(Glu) + L-Glutamate + ATP <=> L-Glutamyl-tRNA(Glu) + Diphosphate + AMP (R05578, EC 6.1.1.17). Catalysed by glutamyl-tRNA synthetase: EARS2 (135454385); bifunctional glutamyl/prolyl-tRNA synthetase: EPRS1 (135445927).
  5-Aminolevulinate <=> Porphobilinogen. 2 5-Aminolevulinate <=> Porphobilinogen + 2 H2O (R00036, EC 4.2.1.24). Catalysed by porphobilinogen synthase: ALAD (135454971).
  Porphobilinogen <=> Hydroxymethylbilane. 4 Porphobilinogen + H2O <=> Hydroxymethylbilane + 4 Ammonia (R00084, EC 2.5.1.61). Catalysed by hydroxymethylbilane synthase: HMBS (135457547).
  Hydroxymethylbilane <=> Uroporphyrinogen III. Hydroxymethylbilane <=> Uroporphyrinogen III + H2O (R03165, EC 4.2.1.75). Catalysed by uroporphyrinogen-III synthase: UROS (135449366).
  Isocitrate <=> 2-Oxoglutarate. Isocitrate + NAD+ <=> 2-Oxoglutarate + CO2 + NADH + H+ (R00709, EC 1.1.1.41). Catalysed by isocitrate dehydrogenase (NAD+): 135442122, IDH3A (135452067).
  3-Phospho-D-glycerate <=> 3-Phosphonooxypyruvate. 3-Phospho-D-glycerate + NAD+ <=> 3-Phosphonooxypyruvate + NADH + H+ (R01513, EC 1.1.1.95). Catalysed by D-3-phosphoglycerate dehydrogenase / 2-oxoglutarate reductase: PHGDH (135451067).
  D-Ribose 5-phosphate <=> 5-Phospho-alpha-D-ribose 1-diphosphate. ATP + D-Ribose 5-phosphate <=> AMP + 5-Phospho-alpha-D-ribose 1-diphosphate (R01049, EC 2.7.6.1). Catalysed by ribose-phosphate pyrophosphokinase: PRPS2 (135446057), PRPS1 (135447904).
  L-Pipecolate <=> (S)-2,3,4,5-Tetrahydropyridine-2-carboxylate. L-Pipecolate + Oxygen <=> (S)-2,3,4,5-Tetrahydropyridine-2-carboxylate + Hydrogen peroxide (R02204, EC 1.5.3.7). Catalysed by sarcosine oxidase / L-pipecolate oxidase: PIPOX (135455851).
  L-2-Aminoadipate 6-semialdehyde <=> L-2-Aminoadipate. L-2-Aminoadipate 6-semialdehyde + NAD+ + H2O <=> L-2-Aminoadipate + NADH + H+ (R03102, EC 1.2.1.31). Catalysed by aldehyde dehydrogenase family 7 member A1: ALDH7A1.
  L-2-Aminoadipate 6-semialdehyde <=> L-2-Aminoadipate. L-2-Aminoadipate 6-semialdehyde + NADP+ + H2O <=> L-2-Aminoadipate + NADPH + H+ (R03103, EC 1.2.1.31). Catalysed by aldehyde dehydrogenase family 7 member A1: ALDH7A1.
  L-Serine <=> 5,10-Methylenetetrahydromethanopterin. L-Serine + 5,6,7,8-Tetrahydromethanopterin <=> 5,10-Methylenetetrahydromethanopterin + Glycine + H2O (R09099, EC 2.1.2.1). Catalysed by glycine hydroxymethyltransferase: SHMT1, SHMT2.
  2-Phospho-D-glycerate <=> 3-Phospho-D-glycerate (R01518, EC 5.4.2.11). Catalysed by 2,3-bisphosphoglycerate-dependent phosphoglycerate mutase: PGAM1 (135449952); bisphosphoglycerate/phosphoglycerate mutase: BPGM (135459378).
  alpha-D-Glucose 6-phosphate <=> beta-D-Fructose 6-phosphate (R02740, EC 5.3.1.9). Catalysed by glucose-6-phosphate isomerase: GPI.
  Homogentisate <=> 4-Maleylacetoacetate. Homogentisate + Oxygen <=> 4-Maleylacetoacetate (R02519, EC 1.13.11.5). Catalysed by homogentisate 1,2-dioxygenase: HGD (135442674).
  4-Maleylacetoacetate <=> 4-Fumarylacetoacetate (R03181, EC 5.2.1.2). Catalysed by maleylacetoacetate isomerase: GSTZ1 (135449272).
  3-Fumarylpyruvate <=> Fumarate + Pyruvate. 3-Fumarylpyruvate + H2O <=> Fumarate + Pyruvate (R01085, EC 3.7.1.5). Catalysed by acylpyruvate hydrolase: FAHD1 (135453993).
  Gentisate aldehyde <=> 2,5-Dihydroxybenzoate. 2,5-Dihydroxybenzoate + Hydrogen peroxide <=> Gentisate aldehyde + Oxygen + H2O (R02657, EC 1.2.3.1). Catalysed by aldehyde oxidase: AOX1 (135450115).
  S-(Hydroxymethyl)glutathione <=> S-Formylglutathione. S-(Hydroxymethyl)glutathione + NAD+ <=> S-Formylglutathione + NADH + H+ (R06983, EC 1.1.1.284). Catalysed by S-(hydroxymethyl)glutathione dehydrogenase / alcohol dehydrogenase: 135446772.
  S-Formylglutathione <=> Formate. S-Formylglutathione + H2O <=> Formate + Glutathione (R00527, EC 3.1.2.12). Catalysed by S-formylglutathione hydrolase: ESD (135448588).
  5-Methyltetrahydrofolate <=> 5,10-Methylenetetrahydrofolate. 5-Methyltetrahydrofolate + NADP+ <=> 5,10-Methylenetetrahydrofolate + NADPH + H+ (R01224, EC 1.5.1.53). Catalysed by methylenetetrahydrofolate reductase (NADPH): MTHFR (135456507).
  D-Gluconic acid <=> 6-Phospho-D-gluconate. ATP + D-Gluconic acid <=> ADP + 6-Phospho-D-gluconate (R01737, EC 2.7.1.12). Catalysed by gluconokinase: IDNK (135459942).
  Xanthine <=> Urate. Xanthine + NAD+ + H2O <=> Urate + NADH + H+ (R02103, EC 1.17.1.4). Catalysed by xanthine dehydrogenase/oxidase: XDH (135446076).
  Ammonia <=> L-Glutamine. ATP + L-Glutamate + Ammonia <=> ADP + Orthophosphate + L-Glutamine (R00253, EC 6.3.1.2). Catalysed by glutamine synthetase: GLUL (135450798), 135455090.
  3'-Phosphoadenylyl sulfate <=> Adenylyl sulfate. 3'-Phosphoadenylyl sulfate + H2O <=> Adenylyl sulfate + Orthophosphate (R00508, EC 3.1.3.7). Catalysed by 3'(2'), 5'-bisphosphate nucleotidase: BPNT1 (135445929); Golgi-resident PAP phosphatase: BPNT2 (135444448).
  Sulfite <=> Sulfate. Sulfite + Oxygen + H2O <=> Sulfate + Hydrogen peroxide (R00533, EC 1.8.3.1). Catalysed by sulfite oxidase: SUOX (135459244).
  Hydrogen sulfide <=> S-Sulfanylglutathione. Hydrogen sulfide + Glutathione + Quinone <=> S-Sulfanylglutathione + Hydroquinone (R11929, EC 1.8.5.8). Catalysed by eukaryotic sulfide quinone oxidoreductase: SQOR (135452454).
  S-Sulfanylglutathione <=> Sulfite. S-Sulfanylglutathione + Oxygen + H2O <=> Glutathione + Sulfite (R08678, EC 1.13.11.18). Catalysed by sulfur dioxygenase: ETHE1 (135441876).
  Thiosulfate <=> Sulfite. Thiosulfate + Cyanide ion <=> Sulfite + Thiocyanate (R01931, EC 2.8.1.1). Catalysed by thiosulfate/3-mercaptopyruvate sulfurtransferase: MPST (135442554), 135442556.
  Carbamoyl phosphate <=> Ammonia + CO2. 2 ATP + Ammonia + CO2 + H2O <=> 2 ADP + Orthophosphate + Carbamoyl phosphate (R00149, EC 6.3.4.16). Catalysed by carbamoyl-phosphate synthase (ammonia): CPS1 (135450165).
  D-Glucose 1-phosphate <=> UDP-glucose. UTP + D-Glucose 1-phosphate <=> Diphosphate + UDP-glucose (R00289, EC 2.7.7.9). Catalysed by UTP--glucose-1-phosphate uridylyltransferase: UGP2 (135445964).
  UDP-glucose <=> UDP-glucuronate. UDP-glucose + H2O + 2 NAD+ <=> UDP-glucuronate + 2 NADH + 2 H+ (R00286, EC 1.1.1.22). Catalysed by UDPglucose 6-dehydrogenase: UGDH (135446483).
  O-Phospho-L-serine <=> L-Serine. O-Phospho-L-serine + H2O <=> L-Serine + Orthophosphate (R00582, EC 3.1.3.3). Catalysed by phosphoserine phosphatase: PSPH (135455731).
  Ethanol <=> Acetaldehyde. Ethanol + NADP+ <=> Acetaldehyde + NADPH + H+ (R00746, EC 1.1.1.2). Catalysed by alcohol dehydrogenase (NADP+): AKR1A1 (135450999).
  Ethanol <=> Acetaldehyde. Ethanol + NAD+ <=> Acetaldehyde + NADH + H+ (R00754, EC 1.1.1.1). Catalysed by S-(hydroxymethyl)glutathione dehydrogenase / alcohol dehydrogenase: 135446772.
  D-Fructose <=> D-Fructose 1-phosphate. ATP + D-Fructose <=> ADP + D-Fructose 1-phosphate (R00866, EC 2.7.1.3). Catalysed by ketohexokinase: KHK (135445114).
  D-Fructose 1-phosphate <=> Glycerone phosphate. D-Fructose 1-phosphate <=> Glycerone phosphate + D-Glyceraldehyde (R02568, EC 4.1.2.13). Catalysed by fructose-bisphosphate aldolase, class I: ALDOC, 135459405, 135461163.
  alpha-D-Glucose <=> beta-D-Glucose (R01602, EC 5.1.3.3). Catalysed by aldose 1-epimerase: GALM (135445989).
  D-Glucono-1,5-lactone <=> D-Gluconic acid. D-Glucono-1,5-lactone + H2O <=> D-Gluconic acid (R01519, EC 3.1.1.17). Catalysed by gluconolactonase: 135448980.
  beta-D-Glucose <=> beta-D-Glucose 6-phosphate. ATP + beta-D-Glucose <=> ADP + beta-D-Glucose 6-phosphate (R01600, EC 2.7.1.1, 2.7.1.2). Catalysed by hexokinase: HK3 (135453886), 135457022; glucokinase: GCK (135457029).
  beta-D-Glucose <=> beta-D-Glucose 6-phosphate. beta-D-Glucose + ADP <=> beta-D-Glucose 6-phosphate + AMP (R09086, EC 2.7.1.147). Catalysed by ADP-dependent glucokinase: ADPGK (135452512).
  alpha-D-Glucose <=> alpha-D-Glucose 6-phosphate. ATP + alpha-D-Glucose <=> ADP + alpha-D-Glucose 6-phosphate (R01786, EC 2.7.1.1, 2.7.1.2). Catalysed by hexokinase: HK3, 135457022; glucokinase: GCK.
  alpha-D-Glucose <=> alpha-D-Glucose 6-phosphate. alpha-D-Glucose + ADP <=> alpha-D-Glucose 6-phosphate + AMP (R09085, EC 2.7.1.147). Catalysed by ADP-dependent glucokinase: ADPGK.
  D-Glucose 1-phosphate <=> alpha-D-Glucose 6-phosphate (R00959, EC 5.4.2.2). Catalysed by phosphoglucomutase: PGM1 (135451328); phosphoglucomutase / phosphopentomutase: PGM2 (135446473).
  Butanoyl-CoA <=> Crotonoyl-CoA. Butanoyl-CoA + FAD <=> FADH2 + Crotonoyl-CoA (R01175, EC 1.3.8.1). Catalysed by butyryl-CoA dehydrogenase: ACADS (135454453).
  Benzoyl phosphate <=> Benzoate. Benzoyl phosphate + H2O <=> Benzoate + Orthophosphate (R01421, EC 3.6.1.7). Catalysed by acylphosphatase: ACYP2 (135446141), ACYP1 (135448364).
  Pyridoxal <=> 4-Pyridoxate. Pyridoxal + Oxygen + H2O <=> 4-Pyridoxate + Hydrogen peroxide (R01709, EC 1.2.3.1). Catalysed by aldehyde oxidase: AOX1.
  Pyridoxamine <=> Pyridoxal. Pyridoxamine + H2O + Oxygen <=> Pyridoxal + Ammonia + Hydrogen peroxide (R01710, EC 1.4.3.5). Catalysed by pyridoxamine 5'-phosphate oxidase: PNPO (135458390).
  Pyridoxine <=> Pyridoxal. Pyridoxine + Oxygen <=> Pyridoxal + Hydrogen peroxide (R01711, EC 1.4.3.5). Catalysed by pyridoxamine 5'-phosphate oxidase: PNPO.
  L-Threonine <=> Glycine. L-Threonine <=> Glycine + Acetaldehyde (R00751, EC 4.1.2.48). Catalysed by threonine aldolase: 135455449.
  (S)-Lactate <=> Pyruvate. (S)-Lactate + NAD+ <=> Pyruvate + NADH + H+ (R00703, EC 1.1.1.27). Catalysed by L-lactate dehydrogenase: LDHB (135441988), 135448663.
  epsilon-Caprolactone <=> 6-Hydroxyhexanoic acid. epsilon-Caprolactone + H2O <=> 6-Hydroxyhexanoic acid (R03751, EC 3.1.1.17). Catalysed by gluconolactonase: 135448980.
  6-Hydroxyhexanoic acid <=> Adipate semialdehyde. 6-Hydroxyhexanoic acid + NADP+ <=> Adipate semialdehyde + NADPH + H+ (R05231, EC 1.1.1.2). Catalysed by alcohol dehydrogenase (NADP+): AKR1A1.
  3-Hydroxy-3-(4-methylpent-3-en-1-yl)glutaryl-CoA <=> 7-Methyl-3-oxo-6-octenoyl-CoA. 3-Hydroxy-3-(4-methylpent-3-en-1-yl)glutaryl-CoA <=> 7-Methyl-3-oxo-6-octenoyl-CoA + Acetate (R08090, EC 4.1.3.4). Catalysed by hydroxymethylglutaryl-CoA lyase: HMGCLL1 (135445303), HMGCL (135457136).
  3-Hydroxy-5-methylhex-4-enoyl-CoA <=> 5-Methyl-3-oxo-4-hexenoyl-CoA. 3-Hydroxy-5-methylhex-4-enoyl-CoA + NAD+ <=> 5-Methyl-3-oxo-4-hexenoyl-CoA + NADH + H+ (R08094, EC 1.1.1.35). Catalysed by 3-hydroxyacyl-CoA dehydrogenase: HADH.
  O-Phospho-L-serine <=> 3-Phosphonooxypyruvate. O-Phospho-L-serine + 2-Oxoglutarate <=> 3-Phosphonooxypyruvate + L-Glutamate (R04173, EC 2.6.1.52). Catalysed by phosphoserine aminotransferase: PSAT1 (135459522).
  Chloroacetaldehyde <=> Chloroacetic acid. Chloroacetaldehyde + NAD+ + H2O <=> Chloroacetic acid + NADH + H+ (R05286, EC 1.2.1.3). Catalysed by aldehyde dehydrogenase (NAD+): ALDH2, 135456003, 135456006, ALDH16A1.
  trans-3-Chloro-2-propene-1-ol <=> trans-3-Chloroallyl aldehyde. trans-3-Chloro-2-propene-1-ol + NAD+ <=> trans-3-Chloroallyl aldehyde + NADH + H+ (R05233, EC 1.1.1.1). Catalysed by S-(hydroxymethyl)glutathione dehydrogenase / alcohol dehydrogenase: 135446772.
  trans-3-Chloroallyl aldehyde <=> trans-3-Chloroacrylic acid. trans-3-Chloroallyl aldehyde + H2O <=> trans-3-Chloroacrylic acid + 2 H+ (R05237, EC 1.2.1.3). Catalysed by aldehyde dehydrogenase (NAD+): ALDH2, 135456003, 135456006, ALDH16A1.
  cis-3-Chloro-2-propene-1-ol <=> cis-3-Chloroallyl aldehyde. cis-3-Chloro-2-propene-1-ol + NAD+ <=> cis-3-Chloroallyl aldehyde + NADH + H+ (R05234, EC 1.1.1.1). Catalysed by S-(hydroxymethyl)glutathione dehydrogenase / alcohol dehydrogenase: 135446772.
  cis-3-Chloroallyl aldehyde <=> cis-3-Chloroacrylic acid. cis-3-Chloroallyl aldehyde + H2O <=> cis-3-Chloroacrylic acid + 2 H+ (R05238, EC 1.2.1.3). Catalysed by aldehyde dehydrogenase (NAD+): ALDH2, 135456003, 135456006, ALDH16A1.
  1-Hydroxymethylnaphthalene <=> 1-Naphthaldehyde. 1-Hydroxymethylnaphthalene + NAD+ <=> 1-Naphthaldehyde + NADH + H+ (R06917, EC 1.1.1.1). Catalysed by S-(hydroxymethyl)glutathione dehydrogenase / alcohol dehydrogenase: 135446772.
  (2-Naphthyl)methanol <=> 2-Naphthaldehyde. (2-Naphthyl)methanol + NAD+ <=> 2-Naphthaldehyde + NADH + H+ (R06927, EC 1.1.1.1). Catalysed by S-(hydroxymethyl)glutathione dehydrogenase / alcohol dehydrogenase: 135446772.
  Citronellyl-CoA <=> Geranoyl-CoA. Citronellyl-CoA + Acceptor <=> Geranoyl-CoA + Reduced acceptor (R08089, EC 1.3.99.-). Catalysed by citronellyl-CoA dehydrogenase: 135443742.

## Other genes on the map
  AMACR (135459562): alpha-methylacyl-CoA racemase [K01796; EC 5.1.99.4]
  PDHX (135448472): dihydrolipoamide dehydrogenase-binding protein of pyruvate dehydrogenase complex [K13997]

The pathway described above: Microbial metabolism in diverse environments - Zonotrichia leucophrys gambelii (white-crowned sparrow)
KEGG pathway zle01120
Class: Pathway map

## Modules complete in this genome
  Pentose phosphate pathway (Pentose phosphate cycle) (M00004)
  Pentose phosphate pathway, oxidative phase, glucose-6P => ribulose-5P (M00006)
  Pentose phosphate pathway, non-oxidative phase, fructose-6P => ribose-5P (M00007)
